One subsystem of SRR9274767.asm1 (Gibbons-Lab/2021_microbiome_course_data), a genome-scale metabolic model of an organism or community that the file does not name: 4 reactions and 9 genes.
The model file names no subsystems; reactions are grouped by the subsystem or pathway that their identifiers have in BiGG, VMH, KEGG or MetaCyc, so a group may be only a fragment of its pathway.

- 2-Oxoglutarate + CoA + Oxidized ferredoxin -> H+ + CO2 + Reduced ferredoxin + Succinyl-CoA in the cytosol. 2-oxoglutarate synthase (rev) (EC 1.2.7.3), encoded by k141_1872_2 and k141_1872_3.
- ATP + Bicarbonate + Pyruvate -> ADP + H+ + Oxaloacetate + Phosphate in the cytosol. Pyruvate carboxylase (EC 6.4.1.1), encoded by k141_1055_16 or k141_1126_2 or k141_2828_3 or k141_2828_4 or (k141_1055_16 and k141_2828_4).
- Dihydrolipoamide + NAD+ -> H+ + Lipoamide + NADH in the cytosol. Pyruvate dehydrogenase (dihydrolipoamide dehydrogenase) reversible (EC 1.8.1.4), encoded by k141_1639_18 or k141_2026_1 or k141_898_4.
- 2-Oxoglutarate + H+ + Lipoamide <-> CO2 + S Succinyldihydrolipoamide in the cytosol. Oxoglutarate dehydrogenase (lipoamide) (EC 1.2.4.2), no gene assigned.

Subsystem: TCA cycle